Cardiolipin Biosynthesis CL(10:0/10:0/14:1(9Z)/26:1(9Z)) (PW003524)

Organism: Saccharomyces cerevisiae S288C
Source: YMDB

Reactions of these enzymes among the pathway's metabolites:
1. PA(10:0/10:0) + Hydrogen Ion + Cytidine triphosphate => Pyrophosphate + CDP-DG(10:0/10:0); enzyme: Phosphatidate cytidylyltransferase (CDS1), Phosphatidate cytidylyltransferase, mitochondrial (TAM41)
2. CDP-DG(10:0/10:0) + Glycerol 3-phosphate => PGP(10:0/10:0) + hydron + Cytidine monophosphate; enzyme: CDP-diacylglycerol--glycerol-3-phosphate 3-phosphatidyltransferase (PGS1)
3. PGP(10:0/10:0) + water => phosphate + PG(10:0/10:0); enzyme: Phosphatidylglycerophosphatase GEP4, mitochondrial (GEP4)
4. PG(10:0/10:0) + CDP-DG(14:1(9Z)/26:1(9Z)) => Cytidine monophosphate + Hydrogen Ion + CL(10:0/10:0/14:1(9Z)/26:1(9Z)); enzyme: Cardiolipin synthase (CRD1)
5. CL(10:0/10:0/14:1(9Z)/26:1(9Z)) => 1-MLCL(0:0/10:0/10:0/14:1(9Z)); enzyme: Cld1p (N1P9W4)
6. 2-MLCL(10:0/10:0/14:1(9Z)/0:0) => CL(10:0/10:0/14:1(9Z)/26:1(9Z)); enzyme: Taz1p (N1NWI7)

Proteins:
Probable 1-acyl-sn-glycerol-3-phosphate acyltransferase (SLC1, YDL052C, P33333); Glycerol-3-phosphate O-acyltransferase 1 (GPT1, YBL011W, P32784); Glycerol-3-phosphate O-acyltransferase 2 (GPT2, YKR067W, P36148); Lysophospholipid acyltransferase (ALE1, YOR175C, Q08548); CDP-diacylglycerol--glycerol-3-phosphate 3-phosphatidyltransferase (PGS1, YCL004W, P25578); Phosphatidate cytidylyltransferase (CDS1, YBR029C, P38221); Cardiolipin synthase (CRD1, YDL142C, Q07560); Lipase 5 (TGL5, YOR081C, Q12043); Lipase 4 (TGL4, YKR089C, P36165); Phosphatidylglycerophosphatase GEP4, mitochondrial (GEP4, YHR100C, P38812); Taz1p (N1NWI7); Cld1p (N1P9W4); Mitochondrial distribution and morphology protein 35 (MDM35, YKL053C-A, O60200); Mitochondrial distribution and morphology protein 10 (MDM10, YAL010C, P18409); Maintenance of mitochondrial morphology protein 1 (MMM1, YLL006W, P41800); Mitochondrial distribution and morphology protein 34 (MDM34, YGL219C, P53083); Phosphatidate cytidylyltransferase, mitochondrial (TAM41, YGR046W, P53230); Protein UPS1, mitochondrial (UPS1, YLR193C, Q05776); Lysophosphatidic acid:oleoyl-CoA acyltransferase 1 (LOA1, YPR139C, Q06508); Mitochondrial distribution and morphology protein 12 (MDM12, YOL009C, Q92328)

Metabolites:
Coenzyme A; Glycerol 3-phosphate; Pyrophosphate; LPA(16:0/0:0); Cytidine triphosphate; Palmityl-CoA; Dihydroxyacetone phosphate; Cytidine monophosphate; NADPH; NADP; hexadec-2-enoyl-CoA; palmitoyl-CoA; hydron; water; phosphate; PA(16:0/16:1(9Z)); CL(10:0/10:0/14:1(9Z)/26:1(9Z)); 1-MLCL(0:0/10:0/10:0/14:1(9Z)); 2-MLCL(10:0/10:0/14:1(9Z)/0:0); CDP-DG(10:0/10:0); CDP-DG(14:1(9Z)/26:1(9Z)); PA(10:0/10:0); Glycerone phosphate; PG(10:0/10:0); PGP(10:0/10:0)